One subsystem of AGORA2 Enterococcus faecalis B1719, a genome-scale metabolic model of Enterococcus faecalis B1719, version 2.01: 8 reactions and 13 genes.

- 6-Phospho-D-galactose ⇌ D-Tagatose 6-phosphate in the cytosol. galactose-6-phosphate isomerase (EC 5.3.1.26), encoded by S9I_RS12940 or S9I_RS12935.
- Water + Lactose → D-Galactose + D-glucose in the cytosol. b-galactosidase (EC 3.2.1.23), encoded by S9I_RS12800.
- ATP + D-Galactose → ADP + D-galactopyranose 1-phosphate + proton in the cytosol. Galactokinase (EC 2.7.1.6), encoded by S9I_RS09270.
- D-galactopyranose 1-phosphate + proton + UTP ⇌ Diphosphate + UDP-D-galactose(2-) in the cytosol. Galactose-1-Phosphate Uridylyltransferase (EC 2.7.7.10, 2.7.7.64), encoded by S9I_RS09280 or S9I_RS17015.
- UDPglucose ⇌ UDP-D-galactose(2-) in the cytosol. UDPglucose 4-Epimerase (EC 5.1.3.2), encoded by S9I_RS17020 or S9I_RS14540 or S9I_RS09275 or S9I_RS07170.
- D-galactopyranose 1-phosphate + UDPglucose ⇌ D-Glucose 1-phosphate + UDP-D-galactose(2-) in the cytosol. UDPglucose-Hexose-1-Phosphate Uridylyltransferase (EC 2.7.7.12), no gene assigned.
- D-Glucose 1-phosphate + proton + UTP ⇌ Diphosphate + UDPglucose in the cytosol. UTP-Glucose-1-Phosphate Uridylyltransferase (EC 2.7.7.9), encoded by S9I_RS12525.
- D-Tagatose 1,6-biphosphate ⇌ Dihydroxyacetone phosphate + Glyceraldehyde 3-phosphate in the cytosol. Tagatose-bisphosphate aldolase (EC 4.1.2.40), encoded by S9I_RS07420 or S9I_RS12810.

Genes: S9I_RS12940, S9I_RS12935, S9I_RS09270, S9I_RS09280, S9I_RS17015, S9I_RS12525, S9I_RS12800, S9I_RS07420, S9I_RS12810, S9I_RS17020, S9I_RS14540, S9I_RS09275, S9I_RS07170

Subsystem: Galactose metabolism